One subsystem of L_rhamnosus_GG (BioSystemsUM/lab_models), a genome-scale metabolic model of an organism or community that the file does not name: 12 reactions and 13 genes.
The model file names no subsystems; reactions are grouped by the subsystem or pathway that their identifiers have in BiGG, VMH, KEGG or MetaCyc, so a group may be only a fragment of its pathway.

1. Phosphofructokinase (s7p), EC 2.7.1, 2.7.1.11
   ATP + Sedoheptulose 7-phosphate -> ADP + H+ + Sedoheptulose 1,7-bisphosphate  (cytoplasm)
   Genes: LG01374 [LGG_01374]

2. Glucose 6 phosphate isomerase, EC 5.1.3.15, 5.3.1.9
   Alpha-D-glucose 6 phosphate <-> Beta D glucose 6 phosphate  (cytoplasm)
   Genes: LG02435 [LGG_02435]

3. Glucose 6-phosphate dehydrogenase (g6p-B), EC 1.1.1.363, 1.1.1.49
   Beta D glucose 6 phosphate + NADP+ -> 6-phospho-D-glucono-1,5-lactone + H+ + NADPH  (cytoplasm)
   Genes: LG00760 [LGG_00760]

4. 6-phosphogluconolactonase, EC 3.1.1.31
   6-phospho-D-glucono-1,5-lactone + H2O -> 6-Phospho-D-gluconate + H+  (cytoplasm)
   Genes: LG00871 [LGG_00871]

5. Phosphogluconate dehydrogenase, EC 1.1.1.351, 1.1.1.44
   6-Phospho-D-gluconate + NADP+ -> CO2 + NADPH + D-Ribulose 5-phosphate  (cytoplasm)
   Genes: LG00274 [LGG_00274]

6. D-Ribulose-5-Phosphate 3-Epimerase, EC 5.1.3.1
   D-Ribulose 5-phosphate <-> D-Xylulose 5-phosphate  (cytoplasm)
   Genes: LG01665 [LGG_01665] or LG00399 [LGG_00399]

7. Transketolase, EC 2.2.1.1
   Glyceraldehyde 3-phosphate + Sedoheptulose 7-phosphate <-> Alpha-D-Ribose 5-phosphate + D-Xylulose 5-phosphate  (cytoplasm)
   Genes: LG00405 [LGG_00405]

8. Ribose-5-phosphate isomerase, EC 5.3.1.6
   Alpha-D-Ribose 5-phosphate <-> D-Ribulose 5-phosphate  (cytoplasm)
   Genes: LG02699 [LGG_02699]

9. Phosphoketolase (xylulose-5-phosphate utilizing)
   Phosphate + D-Xylulose 5-phosphate -> Acetyl phosphate + Glyceraldehyde 3-phosphate + H2O  (cytoplasm)
   Genes: LG00200 [LGG_00200]

10. 2-dehydro-3-deoxy-phosphogluconate aldolase, EC 4.1.2.14, 4.1.2.55
   2-Dehydro-3-deoxy-D-gluconate 6-phosphate <-> Glyceraldehyde 3-phosphate + Pyruvate  (cytoplasm)
   Genes: LG02707 [LGG_02707] or LG00052 [LGG_00052]

11. Transaldolase, EC 2.2.1.2
   Glyceraldehyde 3-phosphate + Sedoheptulose 7-phosphate -> D-Erythrose 4-phosphate + Beta-D-Fructose 6-phosphate  (cytoplasm)
   Genes: LG00418 [LGG_00418]

12. Transketolase, EC 2.2.1.1
   Beta-D-Fructose 6-phosphate + Glyceraldehyde 3-phosphate <-> D-Erythrose 4-phosphate + D-Xylulose 5-phosphate  (cytoplasm)
   Genes: LG00405 [LGG_00405]

Subsystem: Pentose phosphate pathway